One subsystem of AGORA2 Actinobacillus pleuropneumoniae serovar 13 str N273, a genome-scale metabolic model of Actinobacillus pleuropneumoniae serovar 13 str N273, version 2.01: 12 reactions and 14 genes.

- N6-(1,2-Dicarboxyethyl)-AMP <-> AMP + Fumarate in the cytosol. adenylsuccinate lyase (EC 4.3.2.2), encoded by (APPSER13_RS04445 or purB) or (APPSER13_RS04445 or purB).
- (S)-2-[5-Amino-1-(5-phospho-D-ribosyl)imidazole-4-carboxamido]succinate <-> 5-Amino-1-(5-Phospho-D-ribosyl)imidazole-4-carboxamide + Fumarate in the cytosol. adenylosuccinate lyase (EC 4.3.2.2), encoded by (purB or APPSER13_RS04445) or (purB or APPSER13_RS04445).
- 10-Formyltetrahydrofolate + 5-Amino-1-(5-Phospho-D-ribosyl)imidazole-4-carboxamide <-> 5-Formamido-1-(5-phospho-D-ribosyl)imidazole-4-carboxamide + 5,6,7,8-Tetrahydrofolate in the cytosol. Phosphoribosylaminoimidazolecarboxamide Formyltransferase (EC 2.1.2.3), encoded by 754262.3.1035_12.peg.
- Water + IMP <-> 5-Formamido-1-(5-phospho-D-ribosyl)imidazole-4-carboxamide in the cytosol. IMP Cyclohydrolase (EC 2.1.2.3, 3.5.4.10), encoded by 754262.3.1035_12.peg.
- L-glutamine + Water + 5-Phospho-alpha-D-ribose 1-diphosphate -> L-glutamate + Diphosphate + 5-Phospho-beta-D-ribosylamine in the cytosol. Glutamine Phosphoribosyldiphosphate Amidotransferase (EC 2.4.2.14), encoded by 754262.3.454.peg.
- ATP + Glycine + 5-Phospho-beta-D-ribosylamine -> ADP + N1-(5-Phospho-D-ribosyl)glycinamide + proton + hydrogenphosphate in the cytosol. phosphoribosylglycinamide synthetase (EC 6.3.4.13), encoded by 754262.3.1255.peg.
- 10-Formyltetrahydrofolate + N1-(5-Phospho-D-ribosyl)glycinamide -> N2-Formyl-N1-(5-phospho-D-ribosyl)glycinamide + proton + 5,6,7,8-Tetrahydrofolate in the cytosol. phosphoribosylglycinamide formyltransferase, irreversible (EC 2.1.2.2), encoded by 754262.3.1186_4.peg.
- ATP + N2-Formyl-N1-(5-phospho-D-ribosyl)glycinamide + L-glutamine + Water -> ADP + 2-(Formamido)-N1-(5-phospho-D-ribosyl)acetamidine + L-glutamate + proton + hydrogenphosphate in the cytosol. Phosphoribosylformylglycinamidine Synthase (EC 6.3.5.3), encoded by 754262.3.1767_5_6.peg or 754262.3.1767_5_6.peg.
- ATP + 2-(Formamido)-N1-(5-phospho-D-ribosyl)acetamidine -> ADP + 5-amino-1-(5-phospho-D-ribosyl)imidazole + 2 proton + hydrogenphosphate in the cytosol. phosphoribosylaminoimidazole synthase (EC 6.3.3.1), encoded by 754262.3.1175_8.peg.
- 5-amino-1-(5-phospho-D-ribosyl)imidazole + ATP + Bicarbonate -> 5-amino-1-(5-phospho-D-ribosyl)imidazole-4-carboxylate + ADP + proton + hydrogenphosphate in the cytosol. Phosphoribosylaminoimidazole carboxylase (EC 4.1.1.21), encoded by 754262.3.716_22.peg or 754262.3.718_9.peg.
- 5-amino-1-(5-phospho-D-ribosyl)imidazole-4-carboxylate + L-aspartate + ATP -> (S)-2-[5-Amino-1-(5-phospho-D-ribosyl)imidazole-4-carboxamido]succinate + ADP + proton + hydrogenphosphate in the cytosol. phosphoribosylaminoimidazolesuccinocarboxamide synthase (EC 6.3.2.6), encoded by 754262.3.2119_10.peg.
- ATP + Formate + N1-(5-Phospho-D-ribosyl)glycinamide -> ADP + N2-Formyl-N1-(5-phospho-D-ribosyl)glycinamide + proton + hydrogenphosphate in the cytosol. GAR transformylase-T (EC 2.1.2.-), encoded by APPSER13_RS05825 or APPSER13_RS05810 or purT.

Genes: APPSER13_RS04445, purB, 754262.3.1035_12.peg, 754262.3.716_22.peg, 754262.3.718_9.peg, 754262.3.1186_4.peg, APPSER13_RS05825, APPSER13_RS05810, purT, 754262.3.454.peg, 754262.3.1255.peg, 754262.3.1175_8.peg, 754262.3.2119_10.peg, 754262.3.1767_5_6.peg

Subsystem: Purine synthesis